# Fatty acid degradation - Yersinia hibernica LC20
KEGG pathway yel00071
Organism: Yersinia hibernica LC20 (Prokaryotes > Bacteria > Enterobacteria > Yersinia)
The steps and any description are KEGG's general ones. This genome's genes are matched to them by orthology.
Only part of this genome's gene assignments is listed here.
Class: Metabolism > Lipid metabolism

beta-Oxidation (module M00087, complete in this genome):
Step 1: Palmitoyl-CoA => trans-Hexadec-2-enoyl-CoA. Palmitoyl-CoA + FAD <=> trans-Hexadec-2-enoyl-CoA + FADH2 (R01279, EC 1.3.99.-). Catalysed by acyl-CoA dehydrogenase: fadE (LC20_01273).
Step 2: trans-Hexadec-2-enoyl-CoA <=> (S)-3-Hydroxyhexadecanoyl-CoA. (S)-3-Hydroxyhexadecanoyl-CoA <=> trans-Hexadec-2-enoyl-CoA + H2O (R04738, EC 4.2.1.17). Catalysed by 3-hydroxyacyl-CoA dehydrogenase / enoyl-CoA hydratase / 3-hydroxybutyryl-CoA epimerase: fadJ (LC20_03775); 3-hydroxyacyl-CoA dehydrogenase / enoyl-CoA hydratase / 3-hydroxybutyryl-CoA epimerase / enoyl-CoA isomerase: LC20_04964.
Step 3: (S)-3-Hydroxyhexadecanoyl-CoA <=> 3-Oxopalmitoyl-CoA. (S)-3-Hydroxyhexadecanoyl-CoA + NAD+ <=> 3-Oxopalmitoyl-CoA + NADH + H+ (R04737, EC 1.1.1.35). Catalysed by 3-hydroxyacyl-CoA dehydrogenase / enoyl-CoA hydratase / 3-hydroxybutyryl-CoA epimerase: fadJ; 3-hydroxyacyl-CoA dehydrogenase / enoyl-CoA hydratase / 3-hydroxybutyryl-CoA epimerase / enoyl-CoA isomerase: LC20_04964.
Step 4: 3-Oxopalmitoyl-CoA <=> Tetradecanoyl-CoA + Acetyl-CoA. Tetradecanoyl-CoA + Acetyl-CoA <=> CoA + 3-Oxopalmitoyl-CoA (R03991, EC 2.3.1.16). Catalysed by acetyl-CoA acyltransferase: LC20_03776, LC20_04965.
Step 5: Tetradecanoyl-CoA => trans-Tetradec-2-enoyl-CoA. Tetradecanoyl-CoA + FAD <=> trans-Tetradec-2-enoyl-CoA + FADH2 (R03990, EC 1.3.99.-). Catalysed by acyl-CoA dehydrogenase: fadE.
Step 6: trans-Tetradec-2-enoyl-CoA <=> (S)-3-Hydroxytetradecanoyl-CoA. (S)-3-Hydroxytetradecanoyl-CoA <=> trans-Tetradec-2-enoyl-CoA + H2O (R04740, EC 4.2.1.17). Catalysed by 3-hydroxyacyl-CoA dehydrogenase / enoyl-CoA hydratase / 3-hydroxybutyryl-CoA epimerase: fadJ; 3-hydroxyacyl-CoA dehydrogenase / enoyl-CoA hydratase / 3-hydroxybutyryl-CoA epimerase / enoyl-CoA isomerase: LC20_04964.
Step 7: (S)-3-Hydroxytetradecanoyl-CoA <=> 3-Oxotetradecanoyl-CoA. (S)-3-Hydroxytetradecanoyl-CoA + NAD+ <=> 3-Oxotetradecanoyl-CoA + NADH (R04739, EC 1.1.1.35). Catalysed by 3-hydroxyacyl-CoA dehydrogenase / enoyl-CoA hydratase / 3-hydroxybutyryl-CoA epimerase: fadJ; 3-hydroxyacyl-CoA dehydrogenase / enoyl-CoA hydratase / 3-hydroxybutyryl-CoA epimerase / enoyl-CoA isomerase: LC20_04964.
Step 8: 3-Oxotetradecanoyl-CoA <=> Lauroyl-CoA + Acetyl-CoA. Lauroyl-CoA + Acetyl-CoA <=> CoA + 3-Oxotetradecanoyl-CoA (R03858, EC 2.3.1.16). Catalysed by acetyl-CoA acyltransferase: LC20_03776, LC20_04965.
Step 9: Lauroyl-CoA => 2-trans-Dodecenoyl-CoA. Lauroyl-CoA + FAD <=> 2-trans-Dodecenoyl-CoA + FADH2 (R03857, EC 1.3.99.-). Catalysed by acyl-CoA dehydrogenase: fadE.
Step 10: 2-trans-Dodecenoyl-CoA <=> (S)-3-Hydroxydodecanoyl-CoA. (S)-3-Hydroxydodecanoyl-CoA <=> 2-trans-Dodecenoyl-CoA + H2O (R04170, EC 4.2.1.17). Catalysed by 3-hydroxyacyl-CoA dehydrogenase / enoyl-CoA hydratase / 3-hydroxybutyryl-CoA epimerase: fadJ; 3-hydroxyacyl-CoA dehydrogenase / enoyl-CoA hydratase / 3-hydroxybutyryl-CoA epimerase / enoyl-CoA isomerase: LC20_04964.
Step 11: (S)-3-Hydroxydodecanoyl-CoA <=> 3-Oxododecanoyl-CoA. (S)-3-Hydroxydodecanoyl-CoA + NAD+ <=> 3-Oxododecanoyl-CoA + NADH + H+ (R04741, EC 1.1.1.35). Catalysed by 3-hydroxyacyl-CoA dehydrogenase / enoyl-CoA hydratase / 3-hydroxybutyryl-CoA epimerase: fadJ; 3-hydroxyacyl-CoA dehydrogenase / enoyl-CoA hydratase / 3-hydroxybutyryl-CoA epimerase / enoyl-CoA isomerase: LC20_04964.
Step 12: 3-Oxododecanoyl-CoA <=> Decanoyl-CoA + Acetyl-CoA. Decanoyl-CoA + Acetyl-CoA <=> CoA + 3-Oxododecanoyl-CoA (R04742, EC 2.3.1.16). Catalysed by acetyl-CoA acyltransferase: LC20_03776, LC20_04965.
Step 13: Decanoyl-CoA => trans-Dec-2-enoyl-CoA. Decanoyl-CoA + FAD <=> trans-Dec-2-enoyl-CoA + FADH2 (R04754, EC 1.3.99.-). Catalysed by acyl-CoA dehydrogenase: fadE.
Step 14: trans-Dec-2-enoyl-CoA <=> (S)-Hydroxydecanoyl-CoA. (S)-Hydroxydecanoyl-CoA <=> trans-Dec-2-enoyl-CoA + H2O (R04744, EC 4.2.1.17). Catalysed by 3-hydroxyacyl-CoA dehydrogenase / enoyl-CoA hydratase / 3-hydroxybutyryl-CoA epimerase: fadJ; 3-hydroxyacyl-CoA dehydrogenase / enoyl-CoA hydratase / 3-hydroxybutyryl-CoA epimerase / enoyl-CoA isomerase: LC20_04964.
Step 15: (S)-Hydroxydecanoyl-CoA <=> 3-Oxodecanoyl-CoA. Reaction R04743.
Step 16: 3-Oxodecanoyl-CoA <=> Octanoyl-CoA + Acetyl-CoA. Octanoyl-CoA + Acetyl-CoA <=> CoA + 3-Oxodecanoyl-CoA (R03778, EC 2.3.1.16). Catalysed by acetyl-CoA acyltransferase: LC20_03776, LC20_04965.
Step 17: Octanoyl-CoA => trans-Oct-2-enoyl-CoA. Octanoyl-CoA + FAD <=> trans-Oct-2-enoyl-CoA + FADH2 (R03777, EC 1.3.99.-). Catalysed by acyl-CoA dehydrogenase: fadE.
Step 18: trans-Oct-2-enoyl-CoA <=> (S)-3-Hydroxyoctanoyl-CoA. (S)-3-Hydroxyoctanoyl-CoA <=> trans-Oct-2-enoyl-CoA + H2O (R04746, EC 4.2.1.17). Catalysed by 3-hydroxyacyl-CoA dehydrogenase / enoyl-CoA hydratase / 3-hydroxybutyryl-CoA epimerase: fadJ; 3-hydroxyacyl-CoA dehydrogenase / enoyl-CoA hydratase / 3-hydroxybutyryl-CoA epimerase / enoyl-CoA isomerase: LC20_04964.
Step 19: (S)-3-Hydroxyoctanoyl-CoA <=> 3-Oxooctanoyl-CoA. (S)-3-Hydroxyoctanoyl-CoA + NAD+ <=> 3-Oxooctanoyl-CoA + NADH + H+ (R04745, EC 1.1.1.35). Catalysed by 3-hydroxyacyl-CoA dehydrogenase / enoyl-CoA hydratase / 3-hydroxybutyryl-CoA epimerase: fadJ; 3-hydroxyacyl-CoA dehydrogenase / enoyl-CoA hydratase / 3-hydroxybutyryl-CoA epimerase / enoyl-CoA isomerase: LC20_04964.
Step 20: 3-Oxooctanoyl-CoA <=> Hexanoyl-CoA + Acetyl-CoA. Hexanoyl-CoA + Acetyl-CoA <=> CoA + 3-Oxooctanoyl-CoA (R04747, EC 2.3.1.16). Catalysed by acetyl-CoA acyltransferase: LC20_03776, LC20_04965.
Step 21: Hexanoyl-CoA => trans-Hex-2-enoyl-CoA. Hexanoyl-CoA + FAD <=> trans-Hex-2-enoyl-CoA + FADH2 (R04751, EC 1.3.99.-). Catalysed by acyl-CoA dehydrogenase: fadE.
Step 22: trans-Hex-2-enoyl-CoA <=> (S)-Hydroxyhexanoyl-CoA. (S)-Hydroxyhexanoyl-CoA <=> trans-Hex-2-enoyl-CoA + H2O (R04749, EC 4.2.1.17). Catalysed by 3-hydroxyacyl-CoA dehydrogenase / enoyl-CoA hydratase / 3-hydroxybutyryl-CoA epimerase: fadJ; 3-hydroxyacyl-CoA dehydrogenase / enoyl-CoA hydratase / 3-hydroxybutyryl-CoA epimerase / enoyl-CoA isomerase: LC20_04964.
Step 23: (S)-Hydroxyhexanoyl-CoA <=> 3-Oxohexanoyl-CoA. (S)-Hydroxyhexanoyl-CoA + NAD+ <=> 3-Oxohexanoyl-CoA + NADH + H+ (R04748, EC 1.1.1.35). Catalysed by 3-hydroxyacyl-CoA dehydrogenase / enoyl-CoA hydratase / 3-hydroxybutyryl-CoA epimerase: fadJ; 3-hydroxyacyl-CoA dehydrogenase / enoyl-CoA hydratase / 3-hydroxybutyryl-CoA epimerase / enoyl-CoA isomerase: LC20_04964.
Step 24: 3-Oxohexanoyl-CoA <=> Butanoyl-CoA + Acetyl-CoA. Acetyl-CoA + Butanoyl-CoA <=> CoA + 3-Oxohexanoyl-CoA (R01177, EC 2.3.1.16). Catalysed by acetyl-CoA acyltransferase: LC20_03776, LC20_04965.
Step 25: Butanoyl-CoA => Crotonoyl-CoA. Butanoyl-CoA + FAD <=> FADH2 + Crotonoyl-CoA (R01175, EC 1.3.99.-). Catalysed by acyl-CoA dehydrogenase: fadE.
Step 26: Crotonoyl-CoA <=> (S)-3-Hydroxybutanoyl-CoA. (S)-3-Hydroxybutanoyl-CoA <=> Crotonoyl-CoA + H2O (R03026, EC 4.2.1.17). Catalysed by 3-hydroxyacyl-CoA dehydrogenase / enoyl-CoA hydratase / 3-hydroxybutyryl-CoA epimerase: fadJ; 3-hydroxyacyl-CoA dehydrogenase / enoyl-CoA hydratase / 3-hydroxybutyryl-CoA epimerase / enoyl-CoA isomerase: LC20_04964.
Step 27: (S)-3-Hydroxybutanoyl-CoA <=> Acetoacetyl-CoA. (S)-3-Hydroxybutanoyl-CoA + NAD+ <=> Acetoacetyl-CoA + NADH + H+ (R01975, EC 1.1.1.35). Catalysed by 3-hydroxyacyl-CoA dehydrogenase / enoyl-CoA hydratase / 3-hydroxybutyryl-CoA epimerase: fadJ; 3-hydroxyacyl-CoA dehydrogenase / enoyl-CoA hydratase / 3-hydroxybutyryl-CoA epimerase / enoyl-CoA isomerase: LC20_04964.
Step 28: Acetoacetyl-CoA <=> Acetyl-CoA. 2 Acetyl-CoA <=> CoA + Acetoacetyl-CoA (R00238, EC 2.3.1.16). Catalysed by acetyl-CoA acyltransferase: LC20_03776, LC20_04965.

Further reactions:
* Hexadecanoic acid <=> Palmitoyl-CoA. ATP + Hexadecanoic acid + CoA <=> AMP + Palmitoyl-CoA + Diphosphate (R01280, EC 6.2.1.3). Catalysed by long-chain-fatty-acid---CoA ligase: LC20_02470, LC20_04520.
* (S)-3-Hydroxybutanoyl-CoA <=> (R)-3-Hydroxybutanoyl-CoA (R03276, EC 5.1.2.3). Catalysed by 3-hydroxyacyl-CoA dehydrogenase / enoyl-CoA hydratase / 3-hydroxybutyryl-CoA epimerase: fadJ; 3-hydroxyacyl-CoA dehydrogenase / enoyl-CoA hydratase / 3-hydroxybutyryl-CoA epimerase / enoyl-CoA isomerase: LC20_04964.
* Acyl-carrier protein + Long-chain fatty acid <=> Long-chain acyl-[acyl-carrier protein]. ATP + Long-chain fatty acid + Acyl-carrier protein <=> AMP + Diphosphate + Long-chain acyl-[acyl-carrier protein] (R01406, EC 6.2.1.20). Catalysed by acyl-[acyl-carrier-protein]-phospholipid O-acyltransferase / long-chain-fatty-acid--[acyl-carrier-protein] ligase: LC20_01093.
* cis,cis-3,6-Dodecadienoyl-CoA <=> trans,cis-Lauro-2,6-dienoyl-CoA (R04756, EC 5.3.3.8). Catalysed by 3-hydroxyacyl-CoA dehydrogenase / enoyl-CoA hydratase / 3-hydroxybutyryl-CoA epimerase / enoyl-CoA isomerase: LC20_04964.
* Primary alcohol <=> Aldehyde. Primary alcohol + NAD+ <=> Aldehyde + NADH + H+ (R00623, EC 1.1.1.1). Catalysed by S-(hydroxymethyl)glutathione dehydrogenase / alcohol dehydrogenase: LC20_07335; acetaldehyde dehydrogenase / alcohol dehydrogenase: LC20_02542.

Modules complete in this genome:
* beta-Oxidation, acyl-CoA synthesis (M00086)
* beta-Oxidation (M00087)
